Alanine, aspartate and glutamate metabolism in Aliarcobacter butzleri RM4018
Subsystem of KBase model GCF_000014025.1, a genome-scale metabolic model of Aliarcobacter butzleri RM4018. It holds 12 reactions and 14 genes.
The model file names no subsystems; reactions are grouped by the subsystem or pathway that their identifiers have in BiGG, VMH, KEGG or MetaCyc, so a group may be only a fragment of its pathway.

1. L-Aspartic acid:oxygen oxidoreductase (deaminating), EC 1.4.3.16, 1.4.3.2
   H2O + O2 + L-Aspartate -> NH3 + H2O2 + Oxaloacetate  (cytosol)
   Genes: ABU_RS04620
   KEGG R00357

2. L-Aspartate:2-oxoglutarate aminotransferase, EC 2.6.1.1
   2-Oxoglutarate + L-Aspartate <-> L-Glutamate + Oxaloacetate  (cytosol)
   Genes: ABU_RS00790 and ABU_RS04635 and ABU_RS10095
   KEGG R00355

3. L-glutamine:D-fructose-6-phosphate isomerase (deaminating), EC 2.6.1.16
   L-Glutamine + D-fructose-6-phosphate <-> L-Glutamate + D-Glucosamine phosphate  (cytosol)
   Genes: glmS [ABU_RS02220]
   KEGG R00768

4. L-Glutamate:ammonia ligase (ADP-forming), EC 6.3.1.2
   ATP + NH3 + L-Glutamate -> ADP + Phosphate + L-Glutamine + H+  (cytosol)
   Genes: glnA [ABU_RS09505]
   KEGG R00253

5. L-aspartate:L-glutamine amido-ligase (AMP-forming), EC 6.3.5.4
   H2O + ATP + L-Aspartate + L-Glutamine -> PPi + AMP + L-Glutamate + 2 H+ + L-Asparagine  (cytosol)
   Genes: asnB [ABU_RS03345] and asnB [ABU_RS03395] and asnB [ABU_RS00225]
   KEGG R00578

6. L-Glutamate:NADP+ oxidoreductase (deaminating), EC 1.4.1.3, 1.4.1.4
   H2O + NADP + L-Glutamate <-> NADPH + NH3 + 2-Oxoglutarate + H+  (cytosol)
   Genes: gdhA [ABU_RS01435]
   KEGG R00248

7. L-Glutamate:NADP+ oxidoreductase (transaminating), EC 1.4.1.13
   NADP + 2 L-Glutamate <-> NADPH + 2-Oxoglutarate + L-Glutamine + H+  (cytosol)
   Genes: gltB [ABU_RS09135] and ABU_RS09130
   KEGG R00114

8. L-Glutamine amidohydrolase, EC 3.5.1.2, 3.5.1.38, 6.3.5.4
   H2O + L-Glutamine -> NH3 + L-Glutamate  (cytosol)
   Genes: ABU_RS11630
   KEGG R00256

9. L-Citrulline:L-aspartate ligase (AMP-forming), EC 6.3.4.5
   ATP + L-Aspartate + Citrulline <-> PPi + AMP + 2 H+ + L-Argininosuccinate  (cytosol)
   Genes: ABU_RS06380
   KEGG R01954

10. 2-(Nomega-L-arginino)succinate arginine-lyase (fumarate-forming), EC 4.3.2.1
   L-Argininosuccinate <-> L-Arginine + Fumarate  (cytosol)
   Genes: argH [ABU_RS03085]
   KEGG R01086

11. L-Aspartate ammonia-lyase, EC 3.5.1.38, 4.3.1.1
   L-Aspartate <-> NH3 + Fumarate  (cytosol)
   Genes: aspA [ABU_RS07905]
   KEGG R00490

12. L-Alanine:glyoxylate aminotransferase, EC 2.6.1.44
   Pyruvate + Glycine -> L-Alanine + Glyoxalate  (cytosol)
   KEGG R00369